Microbial metabolism in diverse environments - Corynebacterium ulcerans 05146
KEGG pathway cuz01120
Organism: Corynebacterium ulcerans 05146 (Prokaryotes > Bacteria > Actinomycetota > Corynebacterium)
Genes are placed on KEGG's reference pathway by orthology. The organism may not use every step.
Only part of this genome's gene assignments is listed here.
Class: Pathway map

[Pentose phosphate pathway (Pentose phosphate cycle) (module M00004, complete in this genome)]
(1) beta-D-Glucose 6-phosphate <=> D-Glucono-1,5-lactone 6-phosphate. beta-D-Glucose 6-phosphate + NADP+ <=> D-Glucono-1,5-lactone 6-phosphate + NADPH + H+ (R02736, EC 1.1.1.363, 1.1.1.49). Catalysed by glucose-6-phosphate 1-dehydrogenase: zwf (Cul05146_1239). Alternatively: beta-D-Glucose 6-phosphate + NAD+ <=> D-Glucono-1,5-lactone 6-phosphate + NADH + H+ (R10907, EC 1.1.1.363). Catalysed by glucose-6-phosphate 1-dehydrogenase: zwf.
(2) D-Glucono-1,5-lactone 6-phosphate <=> 6-Phospho-D-gluconate. D-Glucono-1,5-lactone 6-phosphate + H2O <=> 6-Phospho-D-gluconate (R02035, EC 3.1.1.31). Catalysed by 6-phosphogluconolactonase: pgl (Cul05146_1241).
(3) 6-Phospho-D-gluconate <=> D-Ribulose 5-phosphate. 6-Phospho-D-gluconate + NADP+ <=> D-Ribulose 5-phosphate + CO2 + NADPH + H+ (R01528, EC 1.1.1.44). Catalysed by 6-phosphogluconate dehydrogenase: gnd (Cul05146_1139). Alternatively: 6-Phospho-D-gluconate + NAD+ <=> D-Ribulose 5-phosphate + CO2 + NADH + H+ (R10221, EC 1.1.1.343). Catalysed by 6-phosphogluconate dehydrogenase: gnd.
(4) D-Ribulose 5-phosphate <=> D-Xylulose 5-phosphate (R01529, EC 5.1.3.1). Catalysed by ribulose-phosphate 3-epimerase: rpe (Cul05146_1257).
(5) From the product of step 3: D-Ribulose 5-phosphate <=> D-Ribose 5-phosphate. D-Ribose 5-phosphate <=> D-Ribulose 5-phosphate (R01056, EC 5.3.1.6). Catalysed by ribose 5-phosphate isomerase B: ripB (Cul05146_1767).
(6) D-Ribose 5-phosphate + D-Xylulose 5-phosphate <=> Sedoheptulose 7-phosphate + D-Glyceraldehyde 3-phosphate. Sedoheptulose 7-phosphate + D-Glyceraldehyde 3-phosphate <=> D-Ribose 5-phosphate + D-Xylulose 5-phosphate (R01641, EC 2.2.1.1). Catalysed by transketolase: tkt (Cul05146_1237).
(7) Sedoheptulose 7-phosphate + D-Glyceraldehyde 3-phosphate <=> D-Erythrose 4-phosphate + D-Fructose 6-phosphate (R08575, EC 2.2.1.2). Catalysed by transaldolase: tal (Cul05146_1238).
(8) D-Erythrose 4-phosphate + D-Xylulose 5-phosphate <=> D-Fructose 6-phosphate + D-Glyceraldehyde 3-phosphate. D-Fructose 6-phosphate + D-Glyceraldehyde 3-phosphate <=> D-Erythrose 4-phosphate + D-Xylulose 5-phosphate (R01067, EC 2.2.1.1). Catalysed by transketolase: tkt.
(9) D-Fructose 6-phosphate <=> alpha-D-Glucose 6-phosphate. alpha-D-Glucose 6-phosphate <=> D-Fructose 6-phosphate (R13199, EC 5.3.1.9). Catalysed by glucose-6-phosphate isomerase: pgi (Cul05146_0738).
(10) alpha-D-Glucose 6-phosphate <=> beta-D-Glucose 6-phosphate (R02739, EC 5.1.3.15, 5.3.1.9). Catalysed by glucose-6-phosphate 1-epimerase: Cul05146_2296; glucose-6-phosphate isomerase: pgi.

[Phosphate acetyltransferase-acetate kinase pathway, acetyl-CoA => acetate (module M00579, complete in this genome)]
(1) Acetyl-CoA <=> Acetyl phosphate. Acetyl-CoA + Orthophosphate <=> CoA + Acetyl phosphate (R00230, EC 2.3.1.8). Catalysed by phosphate acetyltransferase: eutD (Cul05146_2023).
(2) Acetyl phosphate <=> Acetate. ATP + Acetate <=> ADP + Acetyl phosphate (R00315, EC 2.7.2.1). Catalysed by acetate kinase: ackA (Cul05146_2022).

[CAM (Crassulacean acid metabolism), dark (module M00168, complete in this genome)]
(1) Phosphoenolpyruvate + CO2 <=> Oxaloacetate. Orthophosphate + Oxaloacetate <=> H2O + Phosphoenolpyruvate + CO2 (R00345, EC 4.1.1.31). Catalysed by phosphoenolpyruvate carboxylase: ppc (Cul05146_1243).
(2) Oxaloacetate <=> (S)-Malate. (S)-Malate + NAD+ <=> Oxaloacetate + NADH + H+ (R00342, EC 1.1.1.37). Catalysed by malate dehydrogenase: mdh (Cul05146_1755).

[Reductive pentose phosphate cycle (Calvin cycle) (module M00165, partly present)]
(1) CO2 + D-Ribulose 1,5-bisphosphate <=> 3-Phospho-D-glycerate. Reaction R00024.
(2) 3-Phospho-D-glycerate <=> 3-Phospho-D-glyceroyl phosphate. ATP + 3-Phospho-D-glycerate <=> ADP + 3-Phospho-D-glyceroyl phosphate (R01512, EC 2.7.2.3). Catalysed by phosphoglycerate kinase: pgk (Cul05146_1245).
(3) 3-Phospho-D-glyceroyl phosphate <=> D-Glyceraldehyde 3-phosphate. D-Glyceraldehyde 3-phosphate + Orthophosphate + NAD+ <=> 3-Phospho-D-glyceroyl phosphate + NADH + H+ (R01061, EC 1.2.1.12). Catalysed by glyceraldehyde 3-phosphate dehydrogenase (phosphorylating): gap (Cul05146_0795), gapA (Cul05146_1246).
(4) D-Glyceraldehyde 3-phosphate <=> Glycerone phosphate (R01015, EC 5.3.1.1). Catalysed by triosephosphate isomerase (TIM): tpiA (Cul05146_1244).
(5) D-Glyceraldehyde 3-phosphate + Glycerone phosphate <=> D-Fructose 1,6-bisphosphate. D-Fructose 1,6-bisphosphate <=> Glycerone phosphate + D-Glyceraldehyde 3-phosphate (R01068, EC 4.1.2.13). Catalysed by fructose-bisphosphate aldolase, class II: fbaA (Cul05146_2056).
(6) D-Fructose 1,6-bisphosphate <=> D-Fructose 6-phosphate. D-Fructose 1,6-bisphosphate + H2O <=> D-Fructose 6-phosphate + Orthophosphate (R00762, EC 3.1.3.11). Catalysed by fructose-1,6-bisphosphatase II: glpX (Cul05146_0844).
(7) D-Fructose 6-phosphate + D-Glyceraldehyde 3-phosphate <=> D-Erythrose 4-phosphate + D-Xylulose 5-phosphate. Reaction R01067 (tkt), as in step 8 of module M00004.
(8) D-Erythrose 4-phosphate + Glycerone phosphate <=> Sedoheptulose 1,7-bisphosphate. Sedoheptulose 1,7-bisphosphate <=> Glycerone phosphate + D-Erythrose 4-phosphate (R01829, EC 4.1.2.13). Catalysed by fructose-bisphosphate aldolase, class II: fbaA.
(9) From the product of step 7: D-Erythrose 4-phosphate + D-Fructose 6-phosphate <=> Sedoheptulose 7-phosphate + D-Glyceraldehyde 3-phosphate. Reaction R08575 (tal), as in step 7 of module M00004.
(10) From the product of step 8: Sedoheptulose 1,7-bisphosphate <=> Sedoheptulose 7-phosphate. Reaction R01845.
(11) Sedoheptulose 7-phosphate + D-Glyceraldehyde 3-phosphate <=> D-Ribose 5-phosphate + D-Xylulose 5-phosphate. Reaction R01641 (tkt), as in step 6 of module M00004.
(12) D-Ribose 5-phosphate <=> D-Ribulose 5-phosphate. Reaction R01056 (ripB), as in step 5 of module M00004.
(13) From the product of step 11: D-Xylulose 5-phosphate <=> D-Ribulose 5-phosphate. Reaction R01529 (rpe), as in step 4 of module M00004.
(14) D-Ribulose 5-phosphate <=> D-Ribulose 1,5-bisphosphate. Reaction R01523.

[Reductive citrate cycle (Arnon-Buchanan cycle) (module M00173, partly present)]
(1) Acetyl-CoA <=> Pyruvate. Reaction R01196 or R10866.
(2) Pyruvate <=> Phosphoenolpyruvate. Reaction R00199 or R00206.
(3) Phosphoenolpyruvate <=> Oxaloacetate. Reaction R00345 (ppc), as in step 1 of module M00168.
* Alternative to steps 2-3: Pyruvate <=> Oxaloacetate. ATP + Pyruvate + HCO3- <=> ADP + Orthophosphate + Oxaloacetate (R00344, EC 6.4.1.1). Catalysed by pyruvate carboxylase: pyc (Cul05146_0563).
(4) Oxaloacetate <=> (S)-Malate. Reaction R00342 (mdh), as in step 2 of module M00168.
(5) (S)-Malate <=> Fumarate. (S)-Malate <=> Fumarate + H2O (R01082, EC 4.2.1.2). Catalysed by fumarate hydratase, class II: fumC (Cul05146_0843).
(6) Fumarate <=> Succinate. Quinone + Succinate <=> Hydroquinone + Fumarate (R02164, EC 1.3.5.1). Catalysed by succinate dehydrogenase flavoprotein subunit: sdhA (Cul05146_0309); succinate dehydrogenase iron-sulfur subunit: sdhB (Cul05146_0310); succinate dehydrogenase cytochrome b subunit: sdhC (Cul05146_0308).
(7) Succinate <=> Succinyl-CoA. Reaction R00405.
(8) Succinyl-CoA <=> 2-Oxoglutarate. Reaction R01197.
(9) 2-Oxoglutarate <=> Isocitrate. Isocitrate + NADP+ <=> 2-Oxoglutarate + CO2 + NADPH + H+ (R00267, EC 1.1.1.42). Catalysed by isocitrate dehydrogenase: icd (Cul05146_0542).
(10) Isocitrate <=> cis-Aconitate. Isocitrate <=> cis-Aconitate + H2O (R01900, EC 4.2.1.3). Catalysed by aconitate hydratase: acn (Cul05146_1216).
(11) cis-Aconitate <=> Citrate. Citrate <=> cis-Aconitate + H2O (R01325, EC 4.2.1.3). Catalysed by aconitate hydratase: acn.
(12) Citrate <=> (3S)-Citryl-CoA. Reaction R01322.
(13) (3S)-Citryl-CoA <=> Oxaloacetate + Acetyl-CoA. Reaction R00354.

[Methylcitrate cycle (module M00982, partly present)]
(1) Oxaloacetate + Propanoyl-CoA <=> 2-Methylcitrate. Reaction R00931.
(2) 2-Methylcitrate <=> 2-Methyl-trans-aconitate. Reaction R11263.
(3) 2-Methyl-trans-aconitate <=> (Z)-But-2-ene-1,2,3-tricarboxylate. Reaction R11264.
(4) (Z)-But-2-ene-1,2,3-tricarboxylate <=> (2S,3R)-3-Hydroxybutane-1,2,3-tricarboxylate. (2S,3R)-3-Hydroxybutane-1,2,3-tricarboxylate <=> (Z)-But-2-ene-1,2,3-tricarboxylate + H2O (R04425, EC 4.2.1.99). Catalysed by aconitate hydratase A / 2-methylisocitrate dehydratase: acn.
(5) (2S,3R)-3-Hydroxybutane-1,2,3-tricarboxylate <=> Succinate. Reaction R00409.
(6) Succinate <=> Fumarate. Reaction R02164 (sdhA, sdhB, sdhC), as in step 6 of module M00173.
(7) Fumarate <=> (S)-Malate. Reaction R01082 (fumC), as in step 5 of module M00173.
(8) (S)-Malate <=> Oxaloacetate. Reaction R00342 (mdh), as in step 2 of module M00168. Alternatively: (S)-Malate + Quinone <=> Oxaloacetate + Hydroquinone (R00361, EC 1.1.5.4). Catalysed by malate dehydrogenase (quinone): mqo (Cul05146_1439).

[Further reactions]
* Acetyl-CoA <=> Malonyl-CoA. ATP + Acetyl-CoA + HCO3- <=> ADP + Orthophosphate + Malonyl-CoA (R00742, EC 6.4.1.2). Catalysed by acetyl-CoA/propionyl-CoA/long-chain acyl-CoA carboxylase, biotin carboxylase, biotin carboxyl carrier protein: accBC (Cul05146_0567).
* Propenoyl-CoA <=> Propanoyl-CoA. Propanoyl-CoA + NADP+ <=> Propenoyl-CoA + NADPH + H+ (R00919, EC 1.3.1.-). Catalysed by acrylyl-CoA reductase (NADPH): mas (Cul05146_1797).
* Propanoyl-CoA <=> (S)-Methylmalonyl-CoA. ATP + Propanoyl-CoA + HCO3- <=> ADP + Orthophosphate + (S)-Methylmalonyl-CoA (R01859, EC 6.4.1.3). Catalysed by acetyl-CoA/propionyl-CoA/long-chain acyl-CoA carboxylase, biotin carboxylase, biotin carboxyl carrier protein: accBC; propionyl-CoA/long-chain acyl-CoA carboxylase carboxyl transferase subunit: pccB1 (Cul05146_0576), pccB2 (Cul05146_0577); acyl-CoA carboxylase epsilon subunit: accE (Cul05146_0575).
* (S)-Methylmalonyl-CoA <=> (R)-Methylmalonyl-CoA. (R)-Methylmalonyl-CoA <=> (S)-Methylmalonyl-CoA (R02765, EC 5.1.99.1). Catalysed by methylmalonyl-CoA/ethylmalonyl-CoA epimerase: Cul05146_0968.
* (R)-Methylmalonyl-CoA <=> Succinyl-CoA (R00833, EC 5.4.99.2). Catalysed by methylmalonyl-CoA mutase: sbm (Cul05146_1205), mutA (Cul05146_1206).
* (2S)-Ethylmalonyl-CoA <=> (2R)-Ethylmalonyl-CoA (R09979, EC 5.1.99.1). Catalysed by methylmalonyl-CoA/ethylmalonyl-CoA epimerase: Cul05146_0968.
* Oxaloacetate + Acetyl-CoA <=> Citrate. Citrate + CoA <=> Acetyl-CoA + H2O + Oxaloacetate (R00351, EC 2.3.3.1). Catalysed by citrate synthase: gltA (Cul05146_0700).
* Isocitrate <=> Oxalosuccinate. Isocitrate + NADP+ <=> Oxalosuccinate + NADPH + H+ (R01899, EC 1.1.1.42). Catalysed by isocitrate dehydrogenase: icd.
* Oxalosuccinate <=> 2-Oxoglutarate. Oxalosuccinate <=> 2-Oxoglutarate + CO2 (R00268, EC 1.1.1.42). Catalysed by isocitrate dehydrogenase: icd.
* 2-Oxoglutarate <=> L-Glutamate. L-Glutamate + NADP+ + H2O <=> 2-Oxoglutarate + Ammonia + NADPH + H+ (R00248, EC 1.4.1.4). Catalysed by glutamate dehydrogenase (NADP+): gdh (Cul05146_1499).
* 5-Aminopentanoate <=> 5-Oxopentanoate. 5-Aminopentanoate + 2-Oxoglutarate <=> 5-Oxopentanoate + L-Glutamate (R02274, EC 2.6.1.48). Catalysed by 4-aminobutyrate aminotransferase / (S)-3-amino-2-methylpropionate transaminase / 5-aminovalerate transaminase: gabT (Cul05146_2289).
* 5-Oxopentanoate <=> Glutarate. 5-Oxopentanoate + NAD+ + H2O <=> Glutarate + NADH + H+ (R02401, EC 1.2.1.20). Catalysed by succinate-semialdehyde dehydrogenase / glutarate-semialdehyde dehydrogenase: gabD (Cul05146_0739), Cul05146_2132, Cul05146_2288, Cul05146_2291.
* Glycine <=> L-Serine. 5,10-Methylenetetrahydrofolate + Glycine + H2O <=> Tetrahydrofolate + L-Serine (R00945, EC 2.1.2.1). Catalysed by glycine hydroxymethyltransferase: glyA (Cul05146_0834).
* D-Glycerate <=> 2-Phospho-D-glycerate. D-Glycerate + ATP <=> 2-Phospho-D-glycerate + ADP (R08572, EC 2.7.1.165). Catalysed by glycerate 2-kinase: glxK (Cul05146_1500).
* 2-Phospho-D-glycerate <=> Phosphoenolpyruvate. 2-Phospho-D-glycerate <=> Phosphoenolpyruvate + H2O (R00658, EC 4.2.1.11). Catalysed by enolase 1/2/3: eno (Cul05146_0818).
* Formate + Tetrahydrofolate <=> 10-Formyltetrahydrofolate. Tetrahydrofolate + Formate + ATP <=> ADP + Orthophosphate + 10-Formyltetrahydrofolate (R00943, EC 6.3.4.3). Catalysed by formate--tetrahydrofolate ligase: fhs (Cul05146_1181).
* 10-Formyltetrahydrofolate <=> 5,10-Methenyltetrahydrofolate. 5,10-Methenyltetrahydrofolate + H2O <=> 10-Formyltetrahydrofolate + H+ (R01655, EC 3.5.4.9). Catalysed by methylenetetrahydrofolate dehydrogenase (NADP+) / methenyltetrahydrofolate cyclohydrolase: folD (Cul05146_0531).
* 5,10-Methenyltetrahydrofolate <=> 5,10-Methylenetetrahydrofolate. 5,10-Methylenetetrahydrofolate + NADP+ <=> 5,10-Methenyltetrahydrofolate + NADPH (R01220, EC 1.5.1.5). Catalysed by methylenetetrahydrofolate dehydrogenase (NADP+) / methenyltetrahydrofolate cyclohydrolase: folD.
* 5,10-Methylenetetrahydrofolate <=> 5-Methyltetrahydrofolate. 5-Methyltetrahydrofolate + NAD+ <=> 5,10-Methylenetetrahydrofolate + NADH + H+ (R07168, EC 1.5.1.54). Catalysed by methylenetetrahydrofolate reductase (NADH): metF (Cul05146_1567).
* (2R)-3-Sulfolactate <=> 3-Sulfopyruvate. (2R)-3-Sulfolactate + NAD+ <=> 3-Sulfopyruvate + NADH + H+ (R07136, EC 1.1.1.37). Catalysed by malate dehydrogenase: mdh.
* L-Aspartate <=> 4-Phospho-L-aspartate. ATP + L-Aspartate <=> ADP + 4-Phospho-L-aspartate (R00480, EC 2.7.2.4). Catalysed by aspartate kinase: lysC (Cul05146_0243).
* 4-Phospho-L-aspartate <=> L-Aspartate 4-semialdehyde. L-Aspartate 4-semialdehyde + Orthophosphate + NADP+ <=> 4-Phospho-L-aspartate + NADPH + H+ (R02291, EC 1.2.1.11). Catalysed by aspartate-semialdehyde dehydrogenase: asd (Cul05146_0245).
* Ascorbate <=> L-Ascorbate 6-phosphate. Protein N(pi)-phospho-L-histidine + Ascorbate <=> Protein histidine + L-Ascorbate 6-phosphate (R07671, EC 2.7.1.194). Catalysed by ascorbate PTS system EIIA or EIIAB component: sgaA (Cul05146_0129); ascorbate PTS system EIIC component: ulaA (Cul05146_0130).
* D-Fructose 6-phosphate <=> D-Fructose 1,6-bisphosphate. ATP + D-Fructose 6-phosphate <=> ADP + D-Fructose 1,6-bisphosphate (R00756, EC 2.7.1.11). Catalysed by ATP-dependent phosphofructokinase / diphosphate-dependent phosphofructokinase: pfkA (Cul05146_0996).
* Nitrite <=> Ammonia. Ammonia + 2 H2O + 6 Ferricytochrome c <=> Nitrite + 6 Ferrocytochrome c + 6 H+ (R05712, EC 1.7.2.2). Catalysed by nitrite reductase (cytochrome c-552): nrfA (Cul05146_2040); cytochrome c nitrite reductase small subunit: nrfC (Cul05146_2041).
* Acetaldehyde <=> Acetate. Acetaldehyde + NADP+ + H2O <=> Acetate + NADPH + H+ (R00711, EC 1.2.1.-). Catalysed by aldehyde dehydrogenase: aldH (Cul05146_2088).
* Succinate <=> Succinyl-CoA. Succinyl-CoA + Acetate <=> Acetyl-CoA + Succinate (R10343, EC 2.8.3.18). Catalysed by succinyl-CoA:acetate CoA-transferase: cat (Cul05146_1888).
* Pyruvate <=> Phosphoenolpyruvate. ATP + Pyruvate <=> ADP + Phosphoenolpyruvate (R00200, EC 2.7.1.40). Catalysed by pyruvate kinase: pyk (Cul05146_1506).
* Pyruvate <=> Acetyl-CoA. Pyruvate + CoA + NAD+ <=> Acetyl-CoA + CO2 + NADH + H+ (R00209, EC 1.2.1.104). Catalysed by pyruvate dehydrogenase E1 component: aceE (Cul05146_1642); dihydrolipoyl dehydrogenase: lpd (Cul05146_0306); pyruvate dehydrogenase E2 component (dihydrolipoyllysine-residue acetyltransferase): aceF (Cul05146_1596).
* Pyruvate <=> Acetyl-CoA. Acetyl-CoA + Formate <=> CoA + Pyruvate (R00212, EC 2.3.1.54). Catalysed by formate C-acetyltransferase: pflB (Cul05146_0320).
* Succinate semialdehyde <=> Succinate. Succinate semialdehyde + NAD+ + H2O <=> Succinate + NADH + H+ (R00713, EC 1.2.1.16). Catalysed by succinate-semialdehyde dehydrogenase / glutarate-semialdehyde dehydrogenase: gabD, Cul05146_2132, Cul05146_2288, Cul05146_2291.
* Succinate semialdehyde <=> Succinate. Succinate semialdehyde + NADP+ + H2O <=> Succinate + NADPH + H+ (R00714, EC 1.2.1.16, 1.2.1.79). Catalysed by succinate-semialdehyde dehydrogenase / glutarate-semialdehyde dehydrogenase: gabD, Cul05146_2132, Cul05146_2288, Cul05146_2291.
* Oxaloacetate <=> Phosphoenolpyruvate. GTP + Oxaloacetate <=> GDP + Phosphoenolpyruvate + CO2 (R00431, EC 4.1.1.32). Catalysed by phosphoenolpyruvate carboxykinase (GTP): pckG (Cul05146_2147).
* Oxaloacetate <=> Phosphoenolpyruvate. ITP + Oxaloacetate <=> IDP + Phosphoenolpyruvate + CO2 (R00726, EC 4.1.1.32). Catalysed by phosphoenolpyruvate carboxykinase (GTP): pckG.
* 2-Oxoglutarate <=> Succinyl-CoA. 2-Oxoglutarate + CoA + NAD+ <=> Succinyl-CoA + CO2 + NADH + H+ (R08549, EC 1.2.1.105). Catalysed by dihydrolipoyl dehydrogenase: lpd; multifunctional 2-oxoglutarate metabolism enzyme: odhA (Cul05146_0907).
* 4-Aminobutanoate <=> Succinate semialdehyde. 4-Aminobutanoate + 2-Oxoglutarate <=> Succinate semialdehyde + L-Glutamate (R01648, EC 2.6.1.19). Catalysed by 4-aminobutyrate aminotransferase / (S)-3-amino-2-methylpropionate transaminase / 5-aminovalerate transaminase: gabT.
* L-Glutamate <=> L-Glutamyl-tRNA(Glu). tRNA(Glu) + L-Glutamate + ATP <=> L-Glutamyl-tRNA(Glu) + Diphosphate + AMP (R05578, EC 6.1.1.17). Catalysed by glutamyl-tRNA synthetase: gluQ (Cul05146_0205), gltX (Cul05146_1022).
* L-Glutamyl-tRNA(Glu) <=> (S)-4-Amino-5-oxopentanoate. L-Glutamyl-tRNA(Glu) + NADPH + H+ <=> (S)-4-Amino-5-oxopentanoate + tRNA(Glu) + NADP+ (R04109, EC 1.2.1.70). Catalysed by glutamyl-tRNA reductase: hemA (Cul05146_0341).
* (S)-4-Amino-5-oxopentanoate <=> 5-Aminolevulinate. 5-Aminolevulinate <=> (S)-4-Amino-5-oxopentanoate (R02272, EC 5.4.3.8). Catalysed by glutamate-1-semialdehyde 2,1-aminomutase: hemL (Cul05146_0350).
* 5-Aminolevulinate <=> Porphobilinogen. 2 5-Aminolevulinate <=> Porphobilinogen + 2 H2O (R00036, EC 4.2.1.24). Catalysed by porphobilinogen synthase: hemB (Cul05146_0344).
* Porphobilinogen <=> Hydroxymethylbilane. 4 Porphobilinogen + H2O <=> Hydroxymethylbilane + 4 Ammonia (R00084, EC 2.5.1.61). Catalysed by hydroxymethylbilane synthase: hemC (Cul05146_0342).
* Hydroxymethylbilane <=> Uroporphyrinogen III. Hydroxymethylbilane <=> Uroporphyrinogen III + H2O (R03165, EC 4.2.1.75). Catalysed by uroporphyrinogen III methyltransferase / synthase: hemD (Cul05146_0343).
* Uroporphyrinogen III <=> Precorrin 2. 2 S-Adenosyl-L-methionine + Uroporphyrinogen III <=> 2 S-Adenosyl-L-homocysteine + Precorrin 2 (R03194, EC 2.1.1.107). Catalysed by uroporphyrin-III C-methyltransferase: cobA (Cul05146_1431); uroporphyrinogen III methyltransferase / synthase: hemD.
* 3-Phospho-D-glycerate <=> 3-Phosphonooxypyruvate. 3-Phospho-D-glycerate + NAD+ <=> 3-Phosphonooxypyruvate + NADH + H+ (R01513, EC 1.1.1.95). Catalysed by D-3-phosphoglycerate dehydrogenase / 2-oxoglutarate reductase: serA (Cul05146_1014).
* D-Fructose 6-phosphate <=> D-Fructose 1,6-bisphosphate. Diphosphate + D-Fructose 6-phosphate <=> Orthophosphate + D-Fructose 1,6-bisphosphate (R00764, EC 2.7.1.90). Catalysed by ATP-dependent phosphofructokinase / diphosphate-dependent phosphofructokinase: pfkA.
* D-Ribose 5-phosphate <=> 5-Phospho-alpha-D-ribose 1-diphosphate. ATP + D-Ribose 5-phosphate <=> AMP + 5-Phospho-alpha-D-ribose 1-diphosphate (R01049, EC 2.7.6.1). Catalysed by ribose-phosphate pyrophosphokinase: prs (Cul05146_0807).
* L-Serine <=> O-Acetyl-L-serine. L-Serine + Acetyl-CoA <=> O-Acetyl-L-serine + CoA (R00586, EC 2.3.1.30). Catalysed by serine O-acetyltransferase: cysE (Cul05146_1876).
* Hydrogen sulfide + O-Acetyl-L-serine <=> Acetate + L-Cysteine. O-Acetyl-L-serine + Hydrogen sulfide <=> L-Cysteine + Acetate (R00897, EC 2.5.1.47). Catalysed by cysteine synthase: Cul05146_1875.
* L-Serine <=> 5,10-Methylenetetrahydromethanopterin. L-Serine + 5,6,7,8-Tetrahydromethanopterin <=> 5,10-Methylenetetrahydromethanopterin + Glycine + H2O (R09099, EC 2.1.2.1). Catalysed by glycine hydroxymethyltransferase: glyA.
* 2-Phospho-D-glycerate <=> 3-Phospho-D-glycerate (R01518, EC 5.4.2.11). Catalysed by 2,3-bisphosphoglycerate-dependent phosphoglycerate mutase: gpmA (Cul05146_0326).
* alpha-D-Glucose 6-phosphate <=> beta-D-Fructose 6-phosphate (R02740, EC 5.3.1.9). Catalysed by glucose-6-phosphate isomerase: pgi.
* 3-Fumarylpyruvate <=> Fumarate + Pyruvate. 3-Fumarylpyruvate + H2O <=> Fumarate + Pyruvate (R01085, EC 3.7.1.5). Catalysed by acylpyruvate hydrolase: hpaF (Cul05146_0222).
* D-Gluconic acid <=> 6-Phospho-D-gluconate. ATP + D-Gluconic acid <=> ADP + 6-Phospho-D-gluconate (R01737, EC 2.7.1.12). Catalysed by gluconokinase: idnK (Cul05146_0207).
* L-Aspartate 4-semialdehyde <=> (2S,4S)-4-Hydroxy-2,3,4,5-tetrahydrodipicolinate. L-Aspartate 4-semialdehyde + Pyruvate <=> (2S,4S)-4-Hydroxy-2,3,4,5-tetrahydrodipicolinate + H2O (R10147, EC 4.3.3.7). Catalysed by 4-hydroxy-tetrahydrodipicolinate synthase: dapA (Cul05146_1408), dapA1 (Cul05146_1802), nanL (Cul05146_2285).
* Urea <=> HCO3- + Ammonia. Urea + 2 H2O <=> HCO3- + 2 Ammonia (R13420, EC 3.5.1.5). Catalysed by urease subunit alpha: ureC (Cul05146_2118); urease subunit beta: ureB (Cul05146_2119); urease subunit gamma: ureA (Cul05146_2120).
* Ammonia <=> L-Glutamine. ATP + L-Glutamate + Ammonia <=> ADP + Orthophosphate + L-Glutamine (R00253, EC 6.3.1.2). Catalysed by glutamine synthetase: glnA1 (Cul05146_1610), glnA2 (Cul05146_1625).
* 3'-Phosphoadenylyl sulfate <=> Adenylyl sulfate. 3'-Phosphoadenylyl sulfate + H2O <=> Adenylyl sulfate + Orthophosphate (R00508, EC 3.1.3.7). Catalysed by 3'(2'), 5'-bisphosphate nucleotidase: cysQ (Cul05146_0733); bifunctional oligoribonuclease and PAP phosphatase NrnA: Cul05146_1420.
* Thiosulfate <=> Sulfite. Thiosulfate + Cyanide ion <=> Sulfite + Thiocyanate (R01931, EC 2.8.1.1). Catalysed by thiosulfate/3-mercaptopyruvate sulfurtransferase: sseA1 (Cul05146_0062), cysA (Cul05146_0568), sseB (Cul05146_2061).
* D-Glucose 1-phosphate <=> UDP-glucose. UTP + D-Glucose 1-phosphate <=> Diphosphate + UDP-glucose (R00289, EC 2.7.7.9). Catalysed by UTP--glucose-1-phosphate uridylyltransferase: galU (Cul05146_0769).
* UDP-glucose <=> UDP-glucuronate. UDP-glucose + H2O + 2 NAD+ <=> UDP-glucuronate + 2 NADH + 2 H+ (R00286, EC 1.1.1.22). Catalysed by UDPglucose 6-dehydrogenase: udgA (Cul05146_2128).
* O-Phospho-L-serine <=> L-Serine. O-Phospho-L-serine + H2O <=> L-Serine + Orthophosphate (R00582, EC 3.1.3.3). Catalysed by phosphoserine phosphatase: serB2 (Cul05146_1834).
* Ethanol <=> Acetaldehyde. Ethanol + NAD+ <=> Acetaldehyde + NADH + H+ (R00754, EC 1.1.1.1). Catalysed by alcohol dehydrogenase, propanol-preferring: adhA (Cul05146_2087).
* D-Fructose 1-phosphate <=> Glycerone phosphate. D-Fructose 1-phosphate <=> Glycerone phosphate + D-Glyceraldehyde (R02568, EC 4.1.2.13). Catalysed by fructose-bisphosphate aldolase, class II: fbaA.
* alpha-D-Glucose <=> beta-D-Glucose (R01602, EC 5.1.3.3). Catalysed by aldose 1-epimerase: yihR (Cul05146_0916).
* beta-D-Glucose <=> beta-D-Glucose 6-phosphate. ATP + beta-D-Glucose <=> ADP + beta-D-Glucose 6-phosphate (R01600, EC 2.7.1.2). Catalysed by glucokinase: glk (Cul05146_1577), nanK (Cul05146_2279).
* beta-D-Glucose <=> beta-D-Glucose 6-phosphate. Polyphosphate + beta-D-Glucose <=> Polyphosphate + beta-D-Glucose 6-phosphate (R02187, EC 2.7.1.63). Catalysed by polyphosphate glucokinase: ppgK (Cul05146_1349).
* alpha-D-Glucose <=> alpha-D-Glucose 6-phosphate. ATP + alpha-D-Glucose <=> ADP + alpha-D-Glucose 6-phosphate (R01786, EC 2.7.1.2). Catalysed by glucokinase: glk, nanK.
* alpha-D-Glucose <=> alpha-D-Glucose 6-phosphate. Polyphosphate + alpha-D-Glucose <=> Polyphosphate + alpha-D-Glucose 6-phosphate (R02189, EC 2.7.1.63). Catalysed by polyphosphate glucokinase: ppgK.
* D-Glucose 1-phosphate <=> alpha-D-Glucose 6-phosphate (R00959, EC 5.4.2.2). Catalysed by phosphoglucomutase: pgm (Cul05146_1864).
* Benzoyl phosphate <=> Benzoate. Benzoyl phosphate + H2O <=> Benzoate + Orthophosphate (R01421, EC 3.6.1.7). Catalysed by acylphosphatase: acyP (Cul05146_1491).
* L-Homoserine <=> O-Phospho-L-homoserine. ATP + L-Homoserine <=> ADP + O-Phospho-L-homoserine (R01771, EC 2.7.1.39). Catalysed by homoserine kinase: thrB (Cul05146_0948).
* O-Phospho-L-homoserine <=> L-Threonine. O-Phospho-L-homoserine + H2O <=> L-Threonine + Orthophosphate (R01466, EC 4.2.3.1). Catalysed by threonine synthase: thrC (Cul05146_1619).
* L-Homoserine <=> L-Aspartate 4-semialdehyde. L-Homoserine + NAD+ <=> L-Aspartate 4-semialdehyde + NADH + H+ (R01773, EC 1.1.1.3). Catalysed by homoserine dehydrogenase: hom (Cul05146_0947).
* L-Homoserine <=> L-Aspartate 4-semialdehyde. L-Homoserine + NADP+ <=> L-Aspartate 4-semialdehyde + NADPH + H+ (R01775, EC 1.1.1.3). Catalysed by homoserine dehydrogenase: hom.
* L-Homoserine <=> O-Succinyl-L-homoserine. Succinyl-CoA + L-Homoserine <=> CoA + O-Succinyl-L-homoserine (R01777, EC 2.3.1.46). Catalysed by homoserine O-acetyltransferase/O-succinyltransferase: metX (Cul05146_0534).
* (S)-Lactate <=> Pyruvate. (S)-Lactate + NAD+ <=> Pyruvate + NADH + H+ (R00703, EC 1.1.1.27). Catalysed by L-lactate dehydrogenase: ldh (Cul05146_2196).
* N-Succinyl-LL-2,6-diaminoheptanedioate <=> LL-2,6-Diaminoheptanedioate. N-Succinyl-LL-2,6-diaminoheptanedioate + H2O <=> Succinate + LL-2,6-Diaminoheptanedioate (R02734, EC 3.5.1.18). Catalysed by succinyl-diaminopimelate desuccinylase: dapE (Cul05146_0888).
* LL-2,6-Diaminoheptanedioate <=> meso-2,6-Diaminoheptanedioate (R02735, EC 5.1.1.7). Catalysed by diaminopimelate epimerase: dapF (Cul05146_1386).
* meso-2,6-Diaminoheptanedioate <=> L-Lysine. meso-2,6-Diaminoheptanedioate <=> L-Lysine + CO2 (R00451, EC 4.1.1.20). Catalysed by diaminopimelate decarboxylase: lysA1 (Cul05146_0716), lysA2 (Cul05146_0945).
* D-Fructose <=> D-Fructose 1-phosphate. Protein N(pi)-phospho-L-histidine + D-Fructose <=> Protein histidine + D-Fructose 1-phosphate (R03232, EC 2.7.1.202). Catalysed by fructose PTS system EIIBC or EIIC component: ptsF (Cul05146_1377).
* D-Allose 6-phosphate <=> D-Allulose 6-phosphate (R09030, EC 5.3.1.6). Catalysed by ribose 5-phosphate isomerase B: ripB.
* O-Phospho-L-serine <=> 3-Phosphonooxypyruvate. O-Phospho-L-serine + 2-Oxoglutarate <=> 3-Phosphonooxypyruvate + L-Glutamate (R04173, EC 2.6.1.52). Catalysed by phosphoserine aminotransferase: serC (Cul05146_0698).
* 2,3,4,5-Tetrahydrodipicolinate <=> (2S,4S)-4-Hydroxy-2,3,4,5-tetrahydrodipicolinate. 2,3,4,5-Tetrahydrodipicolinate + NAD+ + H2O <=> (2S,4S)-4-Hydroxy-2,3,4,5-tetrahydrodipicolinate + NADH + H+ (R04198, EC 1.17.1.8). Catalysed by 4-hydroxy-tetrahydrodipicolinate reductase: dapB (Cul05146_1410).
* 2,3,4,5-Tetrahydrodipicolinate <=> (2S,4S)-4-Hydroxy-2,3,4,5-tetrahydrodipicolinate. 2,3,4,5-Tetrahydrodipicolinate + NADP+ + H2O <=> (2S,4S)-4-Hydroxy-2,3,4,5-tetrahydrodipicolinate + NADPH + H+ (R04199, EC 1.17.1.8). Catalysed by 4-hydroxy-tetrahydrodipicolinate reductase: dapB.
* 2,3,4,5-Tetrahydrodipicolinate <=> N-Succinyl-2-L-amino-6-oxoheptanedioate. Succinyl-CoA + 2,3,4,5-Tetrahydrodipicolinate + H2O <=> CoA + N-Succinyl-2-L-amino-6-oxoheptanedioate (R04365, EC 2.3.1.117). Catalysed by 2,3,4,5-tetrahydropyridine-2,6-dicarboxylate N-succinyltransferase: dapD (Cul05146_0885), dapD1 (Cul05146_0887).
* N-Succinyl-LL-2,6-diaminoheptanedioate <=> N-Succinyl-2-L-amino-6-oxoheptanedioate. N-Succinyl-LL-2,6-diaminoheptanedioate + 2-Oxoglutarate <=> N-Succinyl-2-L-amino-6-oxoheptanedioate + L-Glutamate (R04475, EC 2.6.1.17). Catalysed by acetylornithine/N-succinyldiaminopimelate aminotransferase: argD (Cul05146_1081); N-succinyldiaminopimelate aminotransferase: Cul05146_0682.
* trans-3-Chloro-2-propene-1-ol <=> trans-3-Chloroallyl aldehyde. trans-3-Chloro-2-propene-1-ol + NAD+ <=> trans-3-Chloroallyl aldehyde + NADH + H+ (R05233, EC 1.1.1.1). Catalysed by alcohol dehydrogenase, propanol-preferring: adhA.
* cis-3-Chloro-2-propene-1-ol <=> cis-3-Chloroallyl aldehyde. cis-3-Chloro-2-propene-1-ol + NAD+ <=> cis-3-Chloroallyl aldehyde + NADH + H+ (R05234, EC 1.1.1.1). Catalysed by alcohol dehydrogenase, propanol-preferring: adhA.
* 1-Hydroxymethylnaphthalene <=> 1-Naphthaldehyde. 1-Hydroxymethylnaphthalene + NAD+ <=> 1-Naphthaldehyde + NADH + H+ (R06917, EC 1.1.1.1). Catalysed by alcohol dehydrogenase, propanol-preferring: adhA.
* (2-Naphthyl)methanol <=> 2-Naphthaldehyde. (2-Naphthyl)methanol + NAD+ <=> 2-Naphthaldehyde + NADH + H+ (R06927, EC 1.1.1.1). Catalysed by alcohol dehydrogenase, propanol-preferring: adhA.
* Trinitrotoluene <=> 4-Hydroxylamino-2,6-dinitrotoluene. Trinitrotoluene + 2 NADPH + 2 H+ <=> 4-Hydroxylamino-2,6-dinitrotoluene + 2 NADP+ + H2O (R08014, EC 1.-.-.-). Catalysed by N-ethylmaleimide reductase: nemA (Cul05146_0387).
* Trinitrotoluene <=> 4-Hydroxylamino-2,6-dinitrotoluene. Trinitrotoluene + 2 NADH + 2 H+ <=> 4-Hydroxylamino-2,6-dinitrotoluene + 2 NAD+ + H2O (R08017, EC 1.-.-.-). Catalysed by N-ethylmaleimide reductase: nemA.
* Trinitrotoluene <=> 2-Hydroxylamino-4,6-dinitrotoluene. Trinitrotoluene + 2 NADH + 2 H+ <=> 2-Hydroxylamino-4,6-dinitrotoluene + 2 NAD+ + H2O (R08042, EC 1.-.-.-). Catalysed by N-ethylmaleimide reductase: nemA.
* Methanesulfonic acid <=> Sulfite. Methanesulfonic acid + Reduced FMN + Oxygen <=> FMN + Sulfite + H2O + Formaldehyde (R10206, EC 1.14.14.34, 1.14.14.5). Catalysed by FMN reductase: Cul05146_1297, azoR (Cul05146_1380).

[Modules complete in this genome]
* Pentose phosphate pathway (Pentose phosphate cycle) (M00004)
* Pentose phosphate pathway, oxidative phase, glucose-6P => ribulose-5P (M00006)
* Pentose phosphate pathway, non-oxidative phase, fructose-6P => ribose-5P (M00007)
* Phosphate acetyltransferase-acetate kinase pathway, acetyl-CoA => acetate (M00579)
* CAM (Crassulacean acid metabolism), dark (M00168)
